Pathway: Metabolic pathways - Streptococcus iniae YSFST01-82 (part 2 of 4)
KEGG pathway siz01100
Organism: Streptococcus iniae YSFST01-82 (Prokaryotes > Bacteria > Bacilli > Streptococcus)
Projected from a reference pathway through KEGG orthologs, so not all of it need apply to this organism.

Proline biosynthesis, glutamate => proline (module M00015, complete in this genome)
4) (S)-1-Pyrroline-5-carboxylate <=> L-Proline. L-Proline + NADP+ <=> (S)-1-Pyrroline-5-carboxylate + NADPH + H+ (R01251, EC 1.5.1.2). Catalysed by pyrroline-5-carboxylate reductase: SI82_00895.

Arginine biosynthesis, ornithine => arginine (module M00844, complete in this genome)
1) Carbamoyl phosphate + L-Ornithine <=> L-Citrulline. Carbamoyl phosphate + L-Ornithine <=> Orthophosphate + L-Citrulline (R01398, EC 2.1.3.3). Catalysed by ornithine carbamoyltransferase: SI82_02815, SI82_09050.
2) L-Citrulline + L-Aspartate <=> N-(L-Arginino)succinate. ATP + L-Citrulline + L-Aspartate <=> AMP + Diphosphate + N-(L-Arginino)succinate (R01954, EC 6.3.4.5). Catalysed by argininosuccinate synthase: SI82_09220.
3) N-(L-Arginino)succinate <=> L-Arginine + Fumarate. N-(L-Arginino)succinate <=> Fumarate + L-Arginine (R01086, EC 4.3.2.1). Catalysed by argininosuccinate lyase: SI82_09215.

Cysteine biosynthesis, serine => cysteine (module M00021, complete in this genome)
1) L-Serine <=> O-Acetyl-L-serine. L-Serine + Acetyl-CoA <=> O-Acetyl-L-serine + CoA (R00586, EC 2.3.1.30). Catalysed by serine O-acetyltransferase: SI82_01810.
2) O-Acetyl-L-serine + Hydrogen sulfide <=> L-Cysteine. O-Acetyl-L-serine + Hydrogen sulfide <=> L-Cysteine + Acetate (R00897, EC 2.5.1.47). Catalysed by cysteine synthase: SI82_07820.

Phosphate acetyltransferase-acetate kinase pathway, acetyl-CoA => acetate (module M00579, complete in this genome)
1) Acetyl-CoA <=> Acetyl phosphate. Acetyl-CoA + Orthophosphate <=> CoA + Acetyl phosphate (R00230, EC 2.3.1.8). Catalysed by phosphate acetyltransferase: eutD (SI82_05205); putative phosphotransacetylase: SI82_01405.
2) Acetyl phosphate <=> Acetate. ATP + Acetate <=> ADP + Acetyl phosphate (R00315, EC 2.7.2.1). Catalysed by acetate kinase: SI82_00875.

Glycogen degradation, glycogen => glucose-6P (module M00855, complete in this genome)
1) Starch <=> D-Glucose 1-phosphate. Starch + Orthophosphate <=> Amylose + D-Glucose 1-phosphate (R02111, EC 2.4.1.1). Catalysed by glycogen phosphorylase: SI82_03820; 4-alpha-glucanotransferase: SI82_03815; pullulanase: SI82_06035.
2) D-Glucose 1-phosphate <=> D-Glucose 6-phosphate (R08639, EC 5.4.2.2). Catalysed by phosphoglucomutase: SI82_04735.

Tetrahydrofolate biosynthesis, GTP => THF (module M00126, partly present)
1) GTP <=> Formamidopyrimidine nucleoside triphosphate. GTP + H2O <=> Formamidopyrimidine nucleoside triphosphate (R00428, EC 3.5.4.16). Catalysed by GTP cyclohydrolase IA: SI82_05380, SI82_06455.
2) Formamidopyrimidine nucleoside triphosphate <=> 2,5-Diaminopyrimidine nucleoside triphosphate. Formamidopyrimidine nucleoside triphosphate + H2O <=> 2,5-Diaminopyrimidine nucleoside triphosphate + Formate (R05046, EC 3.5.4.16). Catalysed by GTP cyclohydrolase IA: SI82_05380, SI82_06455.
3) 2,5-Diaminopyrimidine nucleoside triphosphate <=> 2,5-Diamino-6-(5'-triphosphoryl-3',4'-trihydroxy-2'-oxopentyl)-amino-4-oxopyrimidine (R05048, EC 3.5.4.16). Catalysed by GTP cyclohydrolase IA: SI82_05380, SI82_06455.
4) 2,5-Diamino-6-(5'-triphosphoryl-3',4'-trihydroxy-2'-oxopentyl)-amino-4-oxopyrimidine <=> 7,8-Dihydroneopterin 3'-triphosphate. 7,8-Dihydroneopterin 3'-triphosphate + H2O <=> 2,5-Diamino-6-(5'-triphosphoryl-3',4'-trihydroxy-2'-oxopentyl)-amino-4-oxopyrimidine (R04639, EC 3.5.4.16). Catalysed by GTP cyclohydrolase IA: SI82_05380, SI82_06455.
5) 7,8-Dihydroneopterin 3'-triphosphate <=> Dihydroneopterin phosphate. Reaction R04638. No gene is listed for this step.
6) Dihydroneopterin phosphate <=> 7,8-Dihydroneopterin. Reaction R04621. No gene is listed for this step.
7) 7,8-Dihydroneopterin <=> 6-(Hydroxymethyl)-7,8-dihydropterin. 7,8-Dihydroneopterin <=> Glycolaldehyde + 6-(Hydroxymethyl)-7,8-dihydropterin (R03504, EC 4.1.2.25). Catalysed by 7,8-dihydroneopterin aldolase/epimerase/oxygenase: SI82_05370.
8) 6-(Hydroxymethyl)-7,8-dihydropterin <=> 6-Hydroxymethyl-7,8-dihydropterin diphosphate. ATP + 6-(Hydroxymethyl)-7,8-dihydropterin <=> AMP + 6-Hydroxymethyl-7,8-dihydropterin diphosphate (R03503, EC 2.7.6.3). Catalysed by 2-amino-4-hydroxy-6-hydroxymethyldihydropteridine diphosphokinase: SI82_05365.
9) From the product of step 7: 6-(Hydroxymethyl)-7,8-dihydropterin <=> Dihydropteroate. 6-(Hydroxymethyl)-7,8-dihydropterin + 4-Aminobenzoate <=> Dihydropteroate + H2O (R03066, EC 2.5.1.15). Catalysed by dihydropteroate synthase: SI82_05375.
10) From the product of step 8: 6-Hydroxymethyl-7,8-dihydropterin diphosphate <=> Dihydropteroate. 6-Hydroxymethyl-7,8-dihydropterin diphosphate + 4-Aminobenzoate <=> Diphosphate + Dihydropteroate (R03067, EC 2.5.1.15). Catalysed by dihydropteroate synthase: SI82_05375.
11) Dihydropteroate <=> Dihydrofolate. ATP + Dihydropteroate + L-Glutamate <=> ADP + Orthophosphate + Dihydrofolate (R02237, EC 6.3.2.12, 6.3.2.17). Catalysed by dihydrofolate synthase / folylpolyglutamate synthase: SI82_05385, SI82_06460.
12) Dihydrofolate <=> Tetrahydrofolate. Tetrahydrofolate + NAD+ <=> Dihydrofolate + NADH + H+ (R00936, EC 1.5.1.3). Catalysed by dihydrofolate reductase: SI82_05465. Alternatively: Tetrahydrofolate + NADP+ <=> Dihydrofolate + NADPH + H+ (R00939, EC 1.5.1.3). Catalysed by dihydrofolate reductase: SI82_05465.

Pentose phosphate pathway (Pentose phosphate cycle) (module M00004, partly present)
1) beta-D-Glucose 6-phosphate <=> D-Glucono-1,5-lactone 6-phosphate. Reaction R02736 or R10907. No gene is listed for this step.
2) D-Glucono-1,5-lactone 6-phosphate <=> 6-Phospho-D-gluconate. D-Glucono-1,5-lactone 6-phosphate + H2O <=> 6-Phospho-D-gluconate (R02035, EC 3.1.1.31). Catalysed by 6-phosphogluconolactonase: SI82_03930.
3) 6-Phospho-D-gluconate <=> D-Ribulose 5-phosphate. Reaction R01528 or R10221. No gene is listed for this step.
4) D-Ribulose 5-phosphate <=> D-Xylulose 5-phosphate. Reaction R01529 (SI82_09030), as in step 4 of module M00007.
5) From the product of step 3: D-Ribulose 5-phosphate <=> D-Ribose 5-phosphate. Reaction R01056 (SI82_04200), as in step 5 of module M00007.
6) D-Ribose 5-phosphate + D-Xylulose 5-phosphate <=> Sedoheptulose 7-phosphate + D-Glyceraldehyde 3-phosphate. Reaction R01641 (SI82_08025, SI82_09725, SI82_09730), as in step 3 of module M00007.
7) Sedoheptulose 7-phosphate + D-Glyceraldehyde 3-phosphate <=> D-Erythrose 4-phosphate + D-Fructose 6-phosphate. Reaction R08575 (SI82_01025, SI82_08030), as in step 2 of module M00007.
8) D-Erythrose 4-phosphate + D-Xylulose 5-phosphate <=> D-Fructose 6-phosphate + D-Glyceraldehyde 3-phosphate. Reaction R01067 (SI82_08025, SI82_09725, SI82_09730), as in step 1 of module M00007.
9) D-Fructose 6-phosphate <=> alpha-D-Glucose 6-phosphate. Reaction R13199 (pgi), as in step 2 of module M00001.
10) alpha-D-Glucose 6-phosphate <=> beta-D-Glucose 6-phosphate (R02739, EC 5.3.1.9). Catalysed by glucose-6-phosphate isomerase: pgi.

Lysine biosynthesis, acetyl-DAP pathway, aspartate => lysine (module M00525, partly present)
1) L-Aspartate <=> 4-Phospho-L-aspartate. Reaction R00480 (SI82_02165), as in step 1 of module M00018.
2) 4-Phospho-L-aspartate <=> L-Aspartate 4-semialdehyde. Reaction R02291 (SI82_04770), as in step 2 of module M00018.
3) L-Aspartate 4-semialdehyde <=> (2S,4S)-4-Hydroxy-2,3,4,5-tetrahydrodipicolinate. L-Aspartate 4-semialdehyde + Pyruvate <=> (2S,4S)-4-Hydroxy-2,3,4,5-tetrahydrodipicolinate + H2O (R10147, EC 4.3.3.7). Catalysed by 4-hydroxy-tetrahydrodipicolinate synthase: SI82_04775.
4) (2S,4S)-4-Hydroxy-2,3,4,5-tetrahydrodipicolinate <=> 2,3,4,5-Tetrahydrodipicolinate. 2,3,4,5-Tetrahydrodipicolinate + NAD+ + H2O <=> (2S,4S)-4-Hydroxy-2,3,4,5-tetrahydrodipicolinate + NADH + H+ (R04198, EC 1.17.1.8). Catalysed by 4-hydroxy-tetrahydrodipicolinate reductase: SI82_05555. Alternatively: 2,3,4,5-Tetrahydrodipicolinate + NADP+ + H2O <=> (2S,4S)-4-Hydroxy-2,3,4,5-tetrahydrodipicolinate + NADPH + H+ (R04199, EC 1.17.1.8). Catalysed by 4-hydroxy-tetrahydrodipicolinate reductase: SI82_05555.
5) 2,3,4,5-Tetrahydrodipicolinate <=> N-Acetyl-L-2-amino-6-oxopimelate. Reaction R04364. No gene is listed for this step.
6) N-Acetyl-L-2-amino-6-oxopimelate <=> N6-Acetyl-LL-2,6-diaminoheptanedioate. N6-Acetyl-LL-2,6-diaminoheptanedioate + 2-Oxoglutarate <=> N-Acetyl-L-2-amino-6-oxopimelate + L-Glutamate (R04467, EC 2.6.1.-). Catalysed by aminotransferase: SI82_00260.
7) N6-Acetyl-LL-2,6-diaminoheptanedioate <=> LL-2,6-Diaminoheptanedioate. N6-Acetyl-LL-2,6-diaminoheptanedioate + H2O <=> Acetate + LL-2,6-Diaminoheptanedioate (R02733, EC 3.5.1.47). Catalysed by N-acetyldiaminopimelate deacetylase: SI82_09375.
8) LL-2,6-Diaminoheptanedioate <=> meso-2,6-Diaminoheptanedioate. Reaction R02735. No gene is listed for this step.
9) meso-2,6-Diaminoheptanedioate <=> L-Lysine. meso-2,6-Diaminoheptanedioate <=> L-Lysine + CO2 (R00451, EC 4.1.1.20). Catalysed by diaminopimelate decarboxylase: SI82_07505.

Lysine biosynthesis, succinyl-DAP pathway, aspartate => lysine (module M00016, partly present)
1) L-Aspartate <=> 4-Phospho-L-aspartate. Reaction R00480 (SI82_02165), as in step 1 of module M00018.
2) 4-Phospho-L-aspartate <=> L-Aspartate 4-semialdehyde. Reaction R02291 (SI82_04770), as in step 2 of module M00018.
3) L-Aspartate 4-semialdehyde <=> (2S,4S)-4-Hydroxy-2,3,4,5-tetrahydrodipicolinate. Reaction R10147 (SI82_04775), as in step 3 of module M00525.
4) (2S,4S)-4-Hydroxy-2,3,4,5-tetrahydrodipicolinate <=> 2,3,4,5-Tetrahydrodipicolinate. Reaction R04198 (SI82_05555), as in step 4 of module M00525. Alternatively: Reaction R04199 (SI82_05555), as in step 4 of module M00525.
5) 2,3,4,5-Tetrahydrodipicolinate <=> N-Succinyl-2-L-amino-6-oxoheptanedioate. Succinyl-CoA + 2,3,4,5-Tetrahydrodipicolinate + H2O <=> CoA + N-Succinyl-2-L-amino-6-oxoheptanedioate (R04365, EC 2.3.1.117). Catalysed by 2,3,4,5-tetrahydropyridine-2,6-dicarboxylate N-succinyltransferase: SI82_09380.
6) N-Succinyl-2-L-amino-6-oxoheptanedioate <=> N-Succinyl-LL-2,6-diaminoheptanedioate. Reaction R04475. No gene is listed for this step.
7) N-Succinyl-LL-2,6-diaminoheptanedioate <=> LL-2,6-Diaminoheptanedioate. N-Succinyl-LL-2,6-diaminoheptanedioate + H2O <=> Succinate + LL-2,6-Diaminoheptanedioate (R02734, EC 3.5.1.18). Catalysed by succinyl-diaminopimelate desuccinylase: SI82_07680.
8) LL-2,6-Diaminoheptanedioate <=> meso-2,6-Diaminoheptanedioate. Reaction R02735. No gene is listed for this step.
9) meso-2,6-Diaminoheptanedioate <=> L-Lysine. Reaction R00451 (SI82_07505), as in step 9 of module M00525.

Shikimate pathway, phosphoenolpyruvate + erythrose-4P => chorismate (module M00022, partly present)
1) Phosphoenolpyruvate + D-Erythrose 4-phosphate <=> 2-Dehydro-3-deoxy-D-arabino-heptonate 7-phosphate. Phosphoenolpyruvate + D-Erythrose 4-phosphate + H2O <=> 2-Dehydro-3-deoxy-D-arabino-heptonate 7-phosphate + Orthophosphate (R01826, EC 2.5.1.54). Catalysed by 3-deoxy-7-phosphoheptulonate synthase: SI82_07415.
2) 2-Dehydro-3-deoxy-D-arabino-heptonate 7-phosphate <=> 3-Dehydroquinate. 2-Dehydro-3-deoxy-D-arabino-heptonate 7-phosphate <=> 3-Dehydroquinate + Orthophosphate (R03083, EC 4.2.3.4). Catalysed by 3-dehydroquinate synthase: SI82_07410.
3) 3-Dehydroquinate <=> 3-Dehydroshikimate. 3-Dehydroquinate <=> 3-Dehydroshikimate + H2O (R03084, EC 4.2.1.10). Catalysed by 3-dehydroquinate dehydratase I: aroD (SI82_05760).
4) 3-Dehydroshikimate <=> Shikimate. Reaction R02413. No gene is listed for this step.
5) Shikimate <=> Shikimate 3-phosphate. ATP + Shikimate <=> ADP + Shikimate 3-phosphate (R02412, EC 2.7.1.71). Catalysed by shikimate kinase: SI82_03500.
6) Shikimate 3-phosphate <=> 5-O-(1-Carboxyvinyl)-3-phosphoshikimate. Phosphoenolpyruvate + Shikimate 3-phosphate <=> Orthophosphate + 5-O-(1-Carboxyvinyl)-3-phosphoshikimate (R03460, EC 2.5.1.19). Catalysed by 3-phosphoshikimate 1-carboxyvinyltransferase: SI82_03495.
7) 5-O-(1-Carboxyvinyl)-3-phosphoshikimate <=> Chorismate. 5-O-(1-Carboxyvinyl)-3-phosphoshikimate <=> Chorismate + Orthophosphate (R01714, EC 4.2.3.5). Catalysed by chorismate synthase: SI82_05755.

C5 isoprenoid biosynthesis, mevalonate pathway (module M00095, partly present)
1) Acetyl-CoA <=> Acetoacetyl-CoA. 2 Acetyl-CoA <=> CoA + Acetoacetyl-CoA (R00238, EC 2.3.1.16). Catalysed by acetyl-CoA acyltransferase: SI82_03625.
2) Acetoacetyl-CoA + Acetyl-CoA <=> (S)-3-Hydroxy-3-methylglutaryl-CoA. (S)-3-Hydroxy-3-methylglutaryl-CoA + CoA <=> Acetyl-CoA + H2O + Acetoacetyl-CoA (R01978, EC 2.3.3.10). Catalysed by hydroxymethylglutaryl-CoA synthase: SI82_05475.
3) (S)-3-Hydroxy-3-methylglutaryl-CoA <=> (R)-Mevalonate. Reaction R02082. No gene is listed for this step.
4) (R)-Mevalonate <=> (R)-5-Phosphomevalonate. ATP + (R)-Mevalonate <=> ADP + (R)-5-Phosphomevalonate (R02245, EC 2.7.1.36). Catalysed by mevalonate kinase: SI82_05500.
5) (R)-5-Phosphomevalonate <=> (R)-5-Diphosphomevalonate. ATP + (R)-5-Phosphomevalonate <=> ADP + (R)-5-Diphosphomevalonate (R03245, EC 2.7.4.2). Catalysed by phosphomevalonate kinase: SI82_05490.
6) (R)-5-Diphosphomevalonate <=> Isopentenyl diphosphate. ATP + (R)-5-Diphosphomevalonate <=> ADP + Orthophosphate + Isopentenyl diphosphate + CO2 (R01121, EC 4.1.1.33). Catalysed by diphosphomevalonate decarboxylase: SI82_05495.
7) Isopentenyl diphosphate <=> Dimethylallyl diphosphate (R01123, EC 5.3.3.2). Catalysed by isopentenyl-diphosphate Delta-isomerase: SI82_05485.

Pimeloyl-ACP biosynthesis, BioC-BioH pathway, malonyl-ACP => pimeloyl-ACP (module M00572, partly present)
1) Malonyl-[acyl-carrier protein] <=> Malonyl-[acp] methyl ester. Reaction R09543. No gene is listed for this step.
2) Malonyl-[acp] methyl ester <=> 3-Ketoglutaryl-[acp] methyl ester. Malonyl-[acp] methyl ester + Malonyl-[acyl-carrier protein] <=> 3-Ketoglutaryl-[acp] methyl ester + CO2 + Acyl-carrier protein (R10115, EC 2.3.1.179). Catalysed by 3-oxoacyl-[acyl-carrier-protein] synthase II: SI82_08300.
3) 3-Ketoglutaryl-[acp] methyl ester <=> 3-Hydroxyglutaryl-[acp] methyl ester. 3-Ketoglutaryl-[acp] methyl ester + NADPH + H+ <=> 3-Hydroxyglutaryl-[acp] methyl ester + NADP+ (R10116, EC 1.1.1.100). Catalysed by 3-oxoacyl-[acyl-carrier protein] reductase: fabG, SI82_08305.
4) 3-Hydroxyglutaryl-[acp] methyl ester <=> Enoylglutaryl-[acp] methyl ester. 3-Hydroxyglutaryl-[acp] methyl ester <=> Enoylglutaryl-[acp] methyl ester + H2O (R10117, EC 4.2.1.59). Catalysed by 3-hydroxyacyl-[acyl-carrier-protein] dehydratase: SI82_08290.
5) Enoylglutaryl-[acp] methyl ester <=> Glutaryl-[acp] methyl ester. Reaction R10118. No gene is listed for this step.
6) Glutaryl-[acp] methyl ester <=> 3-Ketopimeloyl-[acp] methyl ester. Glutaryl-[acp] methyl ester + Malonyl-[acyl-carrier protein] <=> 3-Ketopimeloyl-[acp] methyl ester + CO2 + Acyl-carrier protein (R10119, EC 2.3.1.179). Catalysed by 3-oxoacyl-[acyl-carrier-protein] synthase II: SI82_08300.
7) 3-Ketopimeloyl-[acp] methyl ester <=> 3-Hydroxypimeloyl-[acp] methyl ester. 3-Ketopimeloyl-[acp] methyl ester + NADPH + H+ <=> 3-Hydroxypimeloyl-[acp] methyl ester + NADP+ (R10120, EC 1.1.1.100). Catalysed by 3-oxoacyl-[acyl-carrier protein] reductase: fabG, SI82_08305.
8) 3-Hydroxypimeloyl-[acp] methyl ester <=> Enoylpimeloyl-[acp] methyl ester. 3-Hydroxypimeloyl-[acp] methyl ester <=> Enoylpimeloyl-[acp] methyl ester + H2O (R10121, EC 4.2.1.59). Catalysed by 3-hydroxyacyl-[acyl-carrier-protein] dehydratase: SI82_08290.
9) Enoylpimeloyl-[acp] methyl ester <=> Pimeloyl-[acyl-carrier protein] methyl ester. Reaction R10122. No gene is listed for this step.
10) Pimeloyl-[acyl-carrier protein] methyl ester <=> Pimeloyl-[acyl-carrier protein]. Reaction R09725. No gene is listed for this step.

Glucuronate degradation, glucuronate => pyruvate + glyceraldehyde-3P (module M00061, partly present)
1) D-Glucuronate <=> D-Fructuronate (R01482, EC 5.3.1.12). Catalysed by glucuronate isomerase: SI82_03445.
2) D-Fructuronate <=> D-Mannonate. Reaction R02454. No gene is listed for this step.
3) D-Mannonate <=> 2-Dehydro-3-deoxy-D-gluconate. D-Mannonate <=> 2-Dehydro-3-deoxy-D-gluconate + H2O (R05606, EC 4.2.1.8). Catalysed by mannonate dehydratase: SI82_03450.
4) 2-Dehydro-3-deoxy-D-gluconate <=> 2-Dehydro-3-deoxy-6-phospho-D-gluconate. ATP + 2-Dehydro-3-deoxy-D-gluconate <=> ADP + 2-Dehydro-3-deoxy-6-phospho-D-gluconate (R01541, EC 2.7.1.45). Catalysed by 2-dehydro-3-deoxygluconokinase: SI82_01245, SI82_03430.
5) 2-Dehydro-3-deoxy-6-phospho-D-gluconate <=> Pyruvate + D-Glyceraldehyde 3-phosphate. 2-Dehydro-3-deoxy-6-phospho-D-gluconate <=> D-Glyceraldehyde 3-phosphate + Pyruvate (R05605, EC 4.1.2.14). Catalysed by 2-dehydro-3-deoxyphosphogluconate aldolase / (4S)-4-hydroxy-2-oxoglutarate aldolase: SI82_01240, SI82_03440.

De novo pyrimidine biosynthesis, glutamine (+ PRPP) => UMP (module M00051, partly present)
1) L-Glutamine <=> Carbamoyl phosphate. Reaction R00575. No gene is listed for this step.
2) Carbamoyl phosphate <=> N-Carbamoyl-L-aspartate. Reaction R01397. No gene is listed for this step.
3) N-Carbamoyl-L-aspartate <=> (S)-Dihydroorotate. Reaction R01993. No gene is listed for this step.
4) (S)-Dihydroorotate <=> Orotate. (S)-Dihydroorotate + Fumarate <=> Orotate + Succinate (R01867, EC 1.3.98.1). Catalysed by dihydroorotate dehydrogenase (fumarate): SI82_03100.
5) Orotate + 5-Phospho-alpha-D-ribose 1-diphosphate <=> Orotidine 5'-phosphate. Orotidine 5'-phosphate + Diphosphate <=> Orotate + 5-Phospho-alpha-D-ribose 1-diphosphate (R01870, EC 2.4.2.10). Catalysed by orotate phosphoribosyltransferase: SI82_04325.
6) Orotidine 5'-phosphate <=> UMP. Orotidine 5'-phosphate <=> UMP + CO2 (R00965, EC 4.1.1.23). Catalysed by orotidine-5'-phosphate decarboxylase: SI82_04320.

Cysteine biosynthesis, methionine => cysteine (module M00609, partly present)
1) L-Methionine <=> S-Adenosyl-L-methionine. Orthophosphate + Diphosphate + S-Adenosyl-L-methionine <=> ATP + L-Methionine + H2O (R00177, EC 2.5.1.6). Catalysed by S-adenosylmethionine synthetase: SI82_03415.
2) S-Adenosyl-L-methionine <=> S-Adenosyl-L-homocysteine. Reaction R10404. No gene is listed for this step.
3) S-Adenosyl-L-homocysteine <=> S-Ribosyl-L-homocysteine. S-Adenosyl-L-homocysteine + H2O <=> S-Ribosyl-L-homocysteine + Adenine (R00194, EC 3.2.2.9). Catalysed by adenosylhomocysteine nucleosidase: SI82_07095.
4) S-Ribosyl-L-homocysteine <=> L-Homocysteine. S-Ribosyl-L-homocysteine <=> (S)-4,5-Dihydroxypentane-2,3-dione + L-Homocysteine (R01291, EC 4.4.1.21). Catalysed by S-ribosylhomocysteine lyase: SI82_07895.
5) L-Homocysteine <=> L-Cystathionine. Reaction R10305. No gene is listed for this step.
6) L-Cystathionine <=> L-Cysteine. Reaction R01001. No gene is listed for this step.

C4-dicarboxylic acid cycle, NADP - malic enzyme type (module M00172, partly present)
1) Phosphoenolpyruvate <=> Oxaloacetate. Orthophosphate + Oxaloacetate <=> H2O + Phosphoenolpyruvate + CO2 (R00345, EC 4.1.1.31). Catalysed by phosphoenolpyruvate carboxylase: SI82_06380.
2) Oxaloacetate <=> (S)-Malate. Reaction R00343. No gene is listed for this step.
3) (S)-Malate <=> Pyruvate + CO2. Reaction R00216. No gene is listed for this step.
4) Pyruvate <=> Phosphoenolpyruvate. ATP + Pyruvate + Orthophosphate <=> AMP + Phosphoenolpyruvate + Diphosphate (R00206, EC 2.7.9.1). Catalysed by pyruvate, orthophosphate dikinase: SI82_08410.

Guanine ribonucleotide degradation, GMP => Urate (module M00959, partly present)
1) GMP <=> Guanosine. GMP + H2O <=> Guanosine + Orthophosphate (R01227, EC 3.1.3.5). Catalysed by 5'-nucleotidase: SI82_05515.
2) Guanosine <=> Guanine. Guanosine + Orthophosphate <=> Guanine + alpha-D-Ribose 1-phosphate (R02147, EC 2.4.2.1). Catalysed by purine-nucleoside phosphorylase: SI82_04215; purine-nucleoside phosphorylase: SI82_04220.
3) Guanine <=> Xanthine. Reaction R01676. No gene is listed for this step.
4) Xanthine <=> Urate. Reaction R02103 or R02107. No gene is listed for this step.

Further reactions
* (S)-3-Hydroxyhexadecanoyl-CoA <=> 3-Oxopalmitoyl-CoA. (S)-3-Hydroxyhexadecanoyl-CoA + NAD+ <=> 3-Oxopalmitoyl-CoA + NADH + H+ (R04737, EC 1.1.1.35). Catalysed by 3-hydroxyacyl-CoA dehydrogenase: SI82_03620.
* 3-Oxopalmitoyl-CoA <=> Tetradecanoyl-CoA + Acetyl-CoA. Tetradecanoyl-CoA + Acetyl-CoA <=> CoA + 3-Oxopalmitoyl-CoA (R03991, EC 2.3.1.16). Catalysed by acetyl-CoA acyltransferase: SI82_03625.
* (S)-3-Hydroxytetradecanoyl-CoA <=> 3-Oxotetradecanoyl-CoA. (S)-3-Hydroxytetradecanoyl-CoA + NAD+ <=> 3-Oxotetradecanoyl-CoA + NADH (R04739, EC 1.1.1.35). Catalysed by 3-hydroxyacyl-CoA dehydrogenase: SI82_03620.
* 3-Oxotetradecanoyl-CoA <=> Lauroyl-CoA + Acetyl-CoA. Lauroyl-CoA + Acetyl-CoA <=> CoA + 3-Oxotetradecanoyl-CoA (R03858, EC 2.3.1.16). Catalysed by acetyl-CoA acyltransferase: SI82_03625.
* (S)-3-Hydroxydodecanoyl-CoA <=> 3-Oxododecanoyl-CoA. (S)-3-Hydroxydodecanoyl-CoA + NAD+ <=> 3-Oxododecanoyl-CoA + NADH + H+ (R04741, EC 1.1.1.35). Catalysed by 3-hydroxyacyl-CoA dehydrogenase: SI82_03620.
* 3-Oxododecanoyl-CoA <=> Decanoyl-CoA + Acetyl-CoA. Decanoyl-CoA + Acetyl-CoA <=> CoA + 3-Oxododecanoyl-CoA (R04742, EC 2.3.1.16). Catalysed by acetyl-CoA acyltransferase: SI82_03625.
* (S)-Hydroxydecanoyl-CoA <=> 3-Oxodecanoyl-CoA. (S)-Hydroxydecanoyl-CoA + NAD+ <=> 3-Oxodecanoyl-CoA + NADH + H+ (R04743, EC 1.1.1.35). Catalysed by 3-hydroxyacyl-CoA dehydrogenase: SI82_03620.
* 3-Oxodecanoyl-CoA <=> Octanoyl-CoA + Acetyl-CoA. Octanoyl-CoA + Acetyl-CoA <=> CoA + 3-Oxodecanoyl-CoA (R03778, EC 2.3.1.16). Catalysed by acetyl-CoA acyltransferase: SI82_03625.
* (S)-3-Hydroxyoctanoyl-CoA <=> 3-Oxooctanoyl-CoA. (S)-3-Hydroxyoctanoyl-CoA + NAD+ <=> 3-Oxooctanoyl-CoA + NADH + H+ (R04745, EC 1.1.1.35). Catalysed by 3-hydroxyacyl-CoA dehydrogenase: SI82_03620.
* 3-Oxooctanoyl-CoA <=> Hexanoyl-CoA + Acetyl-CoA. Hexanoyl-CoA + Acetyl-CoA <=> CoA + 3-Oxooctanoyl-CoA (R04747, EC 2.3.1.16). Catalysed by acetyl-CoA acyltransferase: SI82_03625.
* (S)-Hydroxyhexanoyl-CoA <=> 3-Oxohexanoyl-CoA. (S)-Hydroxyhexanoyl-CoA + NAD+ <=> 3-Oxohexanoyl-CoA + NADH + H+ (R04748, EC 1.1.1.35). Catalysed by 3-hydroxyacyl-CoA dehydrogenase: SI82_03620.
* 3-Oxohexanoyl-CoA <=> Butanoyl-CoA + Acetyl-CoA. Acetyl-CoA + Butanoyl-CoA <=> CoA + 3-Oxohexanoyl-CoA (R01177, EC 2.3.1.16). Catalysed by acetyl-CoA acyltransferase: SI82_03625.
* (S)-3-Hydroxybutanoyl-CoA <=> Acetoacetyl-CoA. (S)-3-Hydroxybutanoyl-CoA + NAD+ <=> Acetoacetyl-CoA + NADH + H+ (R01975, EC 1.1.1.35). Catalysed by 3-hydroxyacyl-CoA dehydrogenase: SI82_03620.
* 3-Oxopropanoate <=> 3-Hydroxypropanoate. 3-Hydroxypropanoate + NADP+ <=> 3-Oxopropanoate + NADPH + H+ (R09289, EC 1.1.1.-). Catalysed by 3-hydroxy acid dehydrogenase / malonic semialdehyde reductase: SI82_05200.
* 2-Hydroxymuconate <=> gamma-Oxalocrotonate (R03966, EC 5.3.2.6). Catalysed by 4-oxalocrotonate tautomerase: SI82_05150.
* Acetaldehyde <=> Acetyl-CoA. Acetaldehyde + CoA + NAD+ <=> Acetyl-CoA + NADH + H+ (R00228, EC 1.2.1.10). Catalysed by acetaldehyde dehydrogenase (acetylating): SI82_01400; acetaldehyde dehydrogenase / alcohol dehydrogenase: SI82_00370, SI82_01345.
* 2-Hydroxy-5-methyl-cis,cis-muconate <=> 2-Oxo-5-methyl-cis-muconate (R05389, EC 5.3.2.6). Catalysed by 4-oxalocrotonate tautomerase: SI82_05150.
* 3-Oxo-OPC8-CoA <=> OPC6-CoA. OPC6-CoA + Acetyl-CoA <=> CoA + 3-Oxo-OPC8-CoA (R07891, EC 2.3.1.16). Catalysed by acetyl-CoA acyltransferase: SI82_03625.
* 3-Oxo-OPC6-CoA <=> OPC4-CoA. OPC4-CoA + Acetyl-CoA <=> CoA + 3-Oxo-OPC6-CoA (R07895, EC 2.3.1.16). Catalysed by acetyl-CoA acyltransferase: SI82_03625.
* 3-Oxo-OPC4-CoA <=> (+)-7-Isojasmonic acid CoA. (+)-7-Isojasmonic acid CoA + Acetyl-CoA <=> CoA + 3-Oxo-OPC4-CoA (R07899, EC 2.3.1.16). Catalysed by acetyl-CoA acyltransferase: SI82_03625.
* 2-Oxoglutarate <=> L-Glutamate. L-Glutamate + NADP+ + H2O <=> 2-Oxoglutarate + Ammonia + NADPH + H+ (R00248, EC 1.4.1.4). Catalysed by glutamate dehydrogenase (NADP+): SI82_05525.
* D-Erythrose 4-phosphate + Glycerone phosphate <=> Sedoheptulose 1,7-bisphosphate. Sedoheptulose 1,7-bisphosphate <=> Glycerone phosphate + D-Erythrose 4-phosphate (R01829, EC 4.1.2.13). Catalysed by fructose-bisphosphate aldolase, class II: SI82_01175, SI82_02250.
* 5'-Methylthioadenosine <=> 5-Methylthio-D-ribose. 5'-Methylthioadenosine + H2O <=> Adenine + 5-Methylthio-D-ribose (R01401, EC 3.2.2.9). Catalysed by adenosylhomocysteine nucleosidase: SI82_07095.
* 1-(5'-Phosphoribosyl)-5-amino-4-(N-succinocarboxamide)-imidazole <=> 1-(5'-Phosphoribosyl)-5-amino-4-imidazolecarboxamide. 1-(5'-Phosphoribosyl)-5-amino-4-(N-succinocarboxamide)-imidazole <=> Fumarate + 1-(5'-Phosphoribosyl)-5-amino-4-imidazolecarboxamide (R04559, EC 4.3.2.2). Catalysed by adenylosuccinate lyase: SI82_00340.
* 3-Methyl-2-oxobutanoic acid <=> L-Valine. L-Valine + 2-Oxoglutarate <=> 3-Methyl-2-oxobutanoic acid + L-Glutamate (R01214, EC 2.6.1.42). Catalysed by branched-chain amino acid aminotransferase: SI82_04390.
* (S)-3-Methyl-2-oxopentanoic acid <=> L-Isoleucine. L-Isoleucine + 2-Oxoglutarate <=> (S)-3-Methyl-2-oxopentanoic acid + L-Glutamate (R02199, EC 2.6.1.42). Catalysed by branched-chain amino acid aminotransferase: SI82_04390.
* 5-Oxopentanoate <=> Glutarate. 5-Oxopentanoate + NAD+ + H2O <=> Glutarate + NADH + H+ (R02401, EC 1.2.1.20). Catalysed by succinate-semialdehyde dehydrogenase / glutarate-semialdehyde dehydrogenase: SI82_04175.
* Glutaryl-CoA <=> Crotonoyl-CoA. Glutaryl-CoA + Electron-transferring flavoprotein <=> Crotonoyl-CoA + Reduced electron-transferring flavoprotein + CO2 (R02488, EC 1.3.8.6). Catalysed by glutaryl-CoA dehydrogenase: SI82_03610.
* 3-(Imidazol-4-yl)-2-oxopropyl phosphate <=> L-Histidinol phosphate. L-Histidinol phosphate + 2-Oxoglutarate <=> 3-(Imidazol-4-yl)-2-oxopropyl phosphate + L-Glutamate (R03243, EC 2.6.1.9). Catalysed by histidinol-phosphate aminotransferase: SI82_06195.
* D-Glycerate <=> 2-Phospho-D-glycerate. D-Glycerate + ATP <=> 2-Phospho-D-glycerate + ADP (R08572, EC 2.7.1.165). Catalysed by glycerate 2-kinase: SI82_09565.
* L-Glutamate <=> L-Glutamyl-tRNA(Glu). tRNA(Glu) + L-Glutamate + ATP <=> L-Glutamyl-tRNA(Glu) + Diphosphate + AMP (R05578, EC 6.1.1.24). Catalysed by nondiscriminating glutamyl-tRNA synthetase: SI82_09255.
* 2-Phosphoglycolate <=> Glycolate. 2-Phosphoglycolate + H2O <=> Glycolate + Orthophosphate (R01334, EC 3.1.3.18). Catalysed by phosphoglycolate phosphatase: SI82_10030.
* Glycine <=> Ammonia. Glycine + Tetrahydrofolate + NAD+ <=> 5,10-Methylenetetrahydrofolate + Ammonia + CO2 + NADH + H+ (R01221, EC 1.4.1.27). Catalysed by dihydrolipoyl dehydrogenase: SI82_04025.
* Uridine <=> alpha-D-Ribose 1-phosphate. Uridine + Orthophosphate <=> Uracil + alpha-D-Ribose 1-phosphate (R01876, EC 2.4.2.2). Catalysed by pyrimidine-nucleoside phosphorylase: deoA (SI82_04690).
* 5-Amino-6-(5'-phospho-D-ribitylamino)uracil <=> 5-Amino-6-(1-D-ribitylamino)uracil. 5-Amino-6-(5'-phospho-D-ribitylamino)uracil + H2O <=> 5-Amino-6-(1-D-ribitylamino)uracil + Orthophosphate (R07280, EC 3.1.3.104). Catalysed by 5-amino-6-(5-phospho-D-ribitylamino)uracil phosphatase: SI82_08235.
* Riboflavin <=> FMN. ATP + Riboflavin <=> ADP + FMN (R00549, EC 2.7.1.26). Catalysed by riboflavin kinase / FMN adenylyltransferase: SI82_04610.
* FMN <=> FAD. ATP + FMN <=> Diphosphate + FAD (R00161, EC 2.7.7.2). Catalysed by riboflavin kinase / FMN adenylyltransferase: SI82_04610.
* Adenylyl-[sulfur-carrier protein] <=> Thiocarboxy-[sulfur-carrier protein]. [Enzyme]-S-sulfanylcysteine + Adenylyl-[sulfur-carrier protein] + Reduced acceptor <=> AMP + Thiocarboxy-[sulfur-carrier protein] + [Enzyme]-cysteine + Acceptor (R07461, EC 2.8.1.4). Catalysed by tRNA uracil 4-sulfurtransferase: SI82_05725.
* 1,4-Dihydroxy-2-naphthoate + all-trans-Polyprenyl diphosphate <=> Demethylmenaquinol. all-trans-Polyprenyl diphosphate + 1,4-Dihydroxy-2-naphthoate <=> Demethylmenaquinol + Diphosphate + CO2 (R10757, EC 2.5.1.74). Catalysed by 1,4-dihydroxy-2-naphthoate polyprenyltransferase: SI82_00755.
* UDP-glucose <=> UDP-glucuronate. UDP-glucose + H2O + 2 NAD+ <=> UDP-glucuronate + 2 NADH + 2 H+ (R00286, EC 1.1.1.22). Catalysed by UDPglucose 6-dehydrogenase: SI82_04310, SI82_09365.
* L-Cystathionine <=> L-Homocysteine. L-Cystathionine + H2O <=> L-Homocysteine + Ammonia + Pyruvate (R01286, EC 4.4.1.13). Catalysed by cysteine-S-conjugate beta-lyase: SI82_09585.
* 3-Oxoadipyl-CoA <=> Succinyl-CoA. Succinyl-CoA + Acetyl-CoA <=> CoA + 3-Oxoadipyl-CoA (R00829, EC 2.3.1.16). Catalysed by acetyl-CoA acyltransferase: SI82_03625.
* Nicotinate D-ribonucleotide <=> Deamino-NAD+. ATP + Nicotinate D-ribonucleotide <=> Diphosphate + Deamino-NAD+ (R03005, EC 2.7.7.18). Catalysed by nicotinate-nucleotide adenylyltransferase: nadD (SI82_07735).
* Deamino-NAD+ <=> NAD+. ATP + Deamino-NAD+ + Ammonia <=> AMP + Diphosphate + NAD+ (R00189, EC 6.3.1.5). Catalysed by NAD+ synthase: SI82_07935.
* L-Leucine <=> 4-Methyl-2-oxopentanoate. L-Leucine + 2-Oxoglutarate <=> 4-Methyl-2-oxopentanoate + L-Glutamate (R01090, EC 2.6.1.42). Catalysed by branched-chain amino acid aminotransferase: SI82_04390.
* D-Fructose 6-phosphate <=> D-Mannose 6-phosphate. D-Mannose 6-phosphate <=> D-Fructose 6-phosphate (R00772, EC 5.3.1.8). Catalysed by mannose-6-phosphate isomerase: SI82_08555.
* 4-(Cytidine 5'-diphospho)-2-C-methyl-D-erythritol <=> 2-Phospho-4-(cytidine 5'-diphospho)-2-C-methyl-D-erythritol. 4-(Cytidine 5'-diphospho)-2-C-methyl-D-erythritol + ATP <=> 2-Phospho-4-(cytidine 5'-diphospho)-2-C-methyl-D-erythritol + ADP (R05634, EC 2.7.1.148). Catalysed by 4-diphosphocytidyl-2-C-methyl-D-erythritol kinase: ipk (SI82_00790).
* Pyruvate <=> L-Alanine. L-Alanine + 2-Oxoglutarate <=> Pyruvate + L-Glutamate (R00258, EC 2.6.1.2). Catalysed by alanine-synthesizing transaminase: SI82_08455.
* Anthraniloyl-CoA <=> 2-Methylquinolin-4-ol. Anthraniloyl-CoA + 2 Malonyl-CoA <=> 2-Methylquinolin-4-ol + 3 CO2 + 3 CoA (R12049, EC 2.3.1.-). Catalysed by acyl carrier protein: SI82_00275, SI82_08320.
* 2-Dehydropantoate <=> (R)-Pantoate. (R)-Pantoate + NADP+ <=> 2-Dehydropantoate + NADPH + H+ (R02472, EC 1.1.1.169). Catalysed by 2-dehydropantoate 2-reductase: SI82_05605.
* 2-Oxo-3-hydroxy-4-phosphobutanoate <=> O-Phospho-4-hydroxy-L-threonine. O-Phospho-4-hydroxy-L-threonine + 2-Oxoglutarate <=> 2-Oxo-3-hydroxy-4-phosphobutanoate + L-Glutamate (R05085, EC 2.6.1.52). Catalysed by phosphoserine aminotransferase: SI82_07250.
* Pyridoxine phosphate <=> Pyridoxal phosphate. Pyridoxine phosphate + Oxygen <=> Hydrogen peroxide + Pyridoxal phosphate (R00278, EC 1.4.3.5). Catalysed by pyridoxamine 5'-phosphate oxidase: SI82_00695.
* D-Glyceraldehyde 3-phosphate <=> 3-Phospho-D-glycerate. D-Glyceraldehyde 3-phosphate + NADP+ + H2O <=> 3-Phospho-D-glycerate + NADPH + H+ (R01058, EC 1.2.1.9). Catalysed by glyceraldehyde-3-phosphate dehydrogenase (NADP+): SI82_03365.
* IMP <=> Inosine. IMP + H2O <=> Inosine + Orthophosphate (R01126, EC 3.1.3.5). Catalysed by 5'-nucleotidase: SI82_05515.
* AMP <=> Adenosine. AMP + H2O <=> Adenosine + Orthophosphate (R00183, EC 3.1.3.5). Catalysed by 5'-nucleotidase: SI82_05515.
* Inosine <=> Hypoxanthine. Inosine + Orthophosphate <=> Hypoxanthine + alpha-D-Ribose 1-phosphate (R01863, EC 2.4.2.1). Catalysed by purine-nucleoside phosphorylase: SI82_04215; purine-nucleoside phosphorylase: SI82_04220.
* Thiamin monophosphate <=> Thiamine. Thiamin monophosphate + H2O <=> Thiamine + Orthophosphate (R02135, EC 3.1.3.100). Catalysed by ribosome biogenesis GTPase / thiamine phosphate phosphatase: SI82_09035.
* Thiamine <=> Thiamin diphosphate. ATP + Thiamine <=> AMP + Thiamin diphosphate (R00619, EC 2.7.6.2). Catalysed by thiamine pyrophosphokinase: SI82_09025.
